Cardiolipin Biosynthesis CL(14:1(11Z)/14:1(11Z)/16:1(11Z)/22:1(9Z)) (SMP0008558, PW009416)

Organism: Saccharomyces cerevisiae
Category: Metabolite Pathway / Metabolic

Description:
The biosynthesis of cardiolipin (CL) begins in the endoplasmic reticulum. Glycerone phosphate interacts with an NADPH resulting in the release of NADP and glycerol 3-phosphate. Glycerol 3-phosphate reacts with glycerol-3-phosphate O-acyltransferase resulting in the release of 1-acyl-sn-glycerol 3-phosphate (lysophosphatidic acid or LysoPA). The resulting compound reacts with an acyl-CoA via lysophosphatidate acyltransferase, resulting in the release of a phosphatidic acid (PA or 1,2-diacyl-sn-glycerol 3-phosphate). Phosphatidic acid is transported to the mitochondrial outer membrane. Once in, it gets transported into the mitochondrial inner membrane. The phosphatidic acid reacts with cytidine triphosphate through a phosphatidate cytidyltransferase resulting in the release of a CDP-diacylglycerol (CDP-DG). The resulting compound reacts with a glycerol 3-phosphate through a CDP-diacylglycerol-glycerol-3-phosphate 3-phosphatidyltransferase resulting in the release of cytidine monophosphate and phosphatidylglycerophosphate (PGP). PGP reacts with phosphatidylglycerophosphatase GEP4 resulting in the release of phosphatidylglycerol (PG). PG reacts with a CDP-DG through a cardiolipin synthase resulting in the release of CL and cytidine monophosphate. Cardiolipin remodelling begins with the removal of an acyl chain to form 1-monolysocardiolipin (1-MLCL) via the lipase Cld1p. This is followed by the enzyme Taz1p transferring an acyl chain from a phospholipid (e.g. phosphatidylcholine) to reform cardiolipin.

Steps:
1. Hydrogen Ion + Glycerone phosphate + NADPH => NADP + Glycerol 3-phosphate
2. (2E)-Hexadecenoyl-CoA + Glycerol 3-phosphate => Coenzyme A + 1-palmitoylglycerol 3-phosphate; enzyme: Glycerol-3-phosphate O-acyltransferase (GPT2, SCT1)
3. Palmityl-CoA + 1-palmitoylglycerol 3-phosphate => Coenzyme A + PA(14:1(11Z)/14:1(11Z)); enzyme: oleoyl-CoA: lysophosphatidate acyltransferase (LOA1, ALE1, TGL4, SLC1, TGL5)
4. Transport: PA(14:1(11Z)/14:1(11Z)) [Mitochondrial Outer Membrane] => PA(14:1(11Z)/14:1(11Z)) [Inner Membrane]; transporter: Ups1/Mdm35p heterodimer (UPS1, MDM35)
5. Transport: PA(14:1(11Z)/14:1(11Z)) [Endoplasmic Reticulum] => PA(14:1(11Z)/14:1(11Z)) [Mitochondrial Outer Membrane]; transporter: ERMES COMPLEX (MMM1, MDM12, MDM10, MDM34)
6. Cytidine triphosphate + PA(14:1(11Z)/14:1(11Z)) + Hydrogen Ion => Pyrophosphate + CDP-DG(14:1(11Z)/14:1(11Z)); enzyme: Phosphatidate cytidylyltransferase (CDS1, TAM41); EC 2.7.7.41
7. CDP-DG(14:1(11Z)/14:1(11Z)) + Glycerol 3-phosphate => Cytidine monophosphate + PGP(16:0/16:0) + Hydrogen Ion; enzyme: CDP-diacylglycerol--glycerol-3-phosphate 3-phosphatidyltransferase (PGS1); EC 2.7.8.5
8. Water + PGP(16:0/16:0) => PG(16:0/16:0) + Phosphate; enzyme: Phosphatidylglycerophosphatase GEP4, mitochondrial (GEP4); EC 3.1.3.27
9. CDP-DG(16:1(11Z)/22:1(9Z)) + PG(16:0/16:0) => Cytidine monophosphate + CL(14:1(11Z)/14:1(11Z)/16:1(11Z)/22:1(9Z)) + Hydrogen Ion; enzyme: Cardiolipin synthase (CMP-forming) (CRD1); EC 2.7.8.41
10. CL(14:1(11Z)/14:1(11Z)/16:1(11Z)/22:1(9Z)) => CL(14:1(11Z)/14:1(11Z)/16:1(11Z)/22:1(9Z)) (the change is not specified)
11. CL(14:1(11Z)/14:1(11Z)/16:1(11Z)/22:1(9Z)) => 1-MLCL(0:0/16:0/16:0/16:0); enzyme: lipase Cldp1 (CENPK1137D_3078)
12. 1-MLCL(0:0/16:0/16:0/16:0) => 2-MLCL(16:0/16:0/16:0/0:0)
13. 2-MLCL(16:0/16:0/16:0/0:0) => 2-MLCL(16:0/16:0/16:0/0:0) (the change is not specified)
14. 2-MLCL(16:0/16:0/16:0/0:0) => CL(14:1(11Z)/14:1(11Z)/16:1(11Z)/22:1(9Z)); enzyme: transacylase Taz1p (CENPK1137D_1833)

Proteins:
Glycerol-3-phosphate O-acyltransferase 2 (GPT2, P36148); Glycerol-3-phosphate O-acyltransferase 1 (SCT1, P32784); acyl-CoA:lyso-phospholipid acyltransferase (ALE1, Q08548); Probable 1-acyl-sn-glycerol-3-phosphate acyltransferase (SLC1, P33333); Lipase 4 (TGL4, P36165); Lysophosphatidic acid:oleoyl-CoA acyltransferase 1 (LOA1, Q06508); Lipase 5 (TGL5, Q12043); CDP-diacylglycerol--glycerol-3-phosphate 3-phosphatidyltransferase (PGS1, P25578); Phosphatidate cytidylyltransferase, mitochondrial (TAM41, P53230); Phosphatidylglycerophosphatase GEP4, mitochondrial (GEP4, P38812); Protein UPS1, mitochondrial (UPS1, Q05776); Mitochondrial distribution and morphology protein 34 (MDM34, P53083); Phosphatidate cytidylyltransferase (CDS1, P38221); Mitochondrial distribution and morphology protein 35 (MDM35, O60200); Maintenance of mitochondrial morphology protein 1 (MMM1, P41800); Mitochondrial distribution and morphology protein 10 (MDM10, P18409); Mitochondrial distribution and morphology protein 12 (MDM12, Q92328); Cardiolipin synthase (CMP-forming) (CRD1, Q07560); lipase Cldp1 (CENPK1137D_3078, N1P9W4); transacylase Taz1p (CENPK1137D_1833, N1NWI7)

Metabolites:
(2E)-Hexadecenoyl-CoA; 1-MLCL(0:0/16:0/16:0/16:0); 1-palmitoylglycerol 3-phosphate; 2-MLCL(16:0/16:0/16:0/0:0); CDP-DG(14:1(11Z)/14:1(11Z)); CDP-DG(16:1(11Z)/22:1(9Z)); CL(14:1(11Z)/14:1(11Z)/16:1(11Z)/22:1(9Z)); Coenzyme A; Cytidine monophosphate; Cytidine triphosphate; Glycerol 3-phosphate; Glycerone phosphate; Hydrogen Ion; NADP; NADPH; PA(14:1(11Z)/14:1(11Z)); PG(16:0/16:0); PGP(16:0/16:0); Palmityl-CoA; Phosphate; Pyrophosphate; Water

References:
PMID 8196651, PMID 7961476, PMID 15210723, PMID 7476212, PMID 8789261, PMID 9169874, PMID 11544256, PMID 8196765, PMID 24374639, PMID 7608137, PMID 1332308, PMID 8972579, PMID 8203164